The Consensus Genome-Scale Metabolic Model of Yeast (hongzhonglu/digital_cell_course): Transport [c, mm]
Organism: Saccharomyces cerevisiae S288C
14 reactions.

1. H2O transport, cytoplasm-mitochondrial membrane
   H2O [cytoplasm] ⇌ H2O [mitochondrial membrane]

2. carbon dioxide transport, cytoplasm-mitochondrial membrane
   CO2 [cytoplasm] ⇌ CO2 [mitochondrial membrane]

3. palmitoleoyl-CoA transport, cytoplasm-mitochondrial membrane
   palmitoleoyl-CoA(4-) [cytoplasm] ⇌ palmitoleoyl-CoA(4-) [mitochondrial membrane]

4. oleoyl-CoA transport, cytoplasm-mitochondrial membrane
   oleoyl-CoA [cytoplasm] ⇌ oleoyl-CoA [mitochondrial membrane]

5. diglyceride (1-16:0, 2-16:1) transport, mitochondrial membrane-cytoplasm
   diglyceride (1-16:0, 2-16:1) [mitochondrial membrane] ⇌ diglyceride (1-16:0, 2-16:1) [cytoplasm]

6. diglyceride (1-16:1, 2-16:1) transport, mitochondrial membrane-cytoplasm
   diglyceride (1-16:1, 2-16:1) [mitochondrial membrane] ⇌ diglyceride (1-16:1, 2-16:1) [cytoplasm]

7. diglyceride (1-18:0, 2-16:1) transport, mitochondrial membrane-cytoplasm
   diglyceride (1-18:0, 2-16:1) [mitochondrial membrane] ⇌ diglyceride (1-18:0, 2-16:1) [cytoplasm]

8. diglyceride (1-18:1, 2-16:1) transport, mitochondrial membrane-cytoplasm
   diglyceride (1-18:1, 2-16:1) [mitochondrial membrane] ⇌ diglyceride (1-18:1, 2-16:1) [cytoplasm]

9. diglyceride (1-16:0, 2-18:1) transport, mitochondrial membrane-cytoplasm
   diglyceride (1-16:0, 2-18:1) [mitochondrial membrane] ⇌ diglyceride (1-16:0, 2-18:1) [cytoplasm]

10. diglyceride (1-16:1, 2-18:1) transport, mitochondrial membrane-cytoplasm
   diglyceride (1-16:1, 2-18:1) [mitochondrial membrane] ⇌ diglyceride (1-16:1, 2-18:1) [cytoplasm]

11. palmitate transport, mitochondrial membrane-cytoplasm
   palmitate [mitochondrial membrane] ⇌ palmitate [cytoplasm]

12. stearate transport, mitochondrial membrane-cytoplasm
   stearate [mitochondrial membrane] ⇌ stearate [cytoplasm]

13. phosphatidylglycerol transport
   phosphatidylglycerol backbone [mitochondrial membrane] → phosphatidylglycerol backbone [cytoplasm]
   Note: pseudo-reaction part of the SLIMEr formalism (PR #112); units in mg/gDWh

14. cardiolipin transport
   cardiolipin backbone [mitochondrial membrane] → cardiolipin backbone [cytoplasm]
   Note: pseudo-reaction part of the SLIMEr formalism (PR #112); units in mg/gDWh